AAA027L06 (celawson87/reverseEcology): Reactions with no subsystem
Organism: an organism or community that the file does not name
135 reactions and 60 genes.

1. anteisoheptadecanoyl-1-acylglycerol-3-phosphate O-acyltransferase, EC 2.3.1.51
   fa12coa + 1-anteisoheptadecanoyl-sn-glycerol 3-phosphate => CoA + 1,2-dianteisoheptadecanoyl-sn-glycerol 3-phosphate  (cytosol)
   Genes: AAA027L06_CDS_810 or AAA027L06_CDS_633 or AAA027L06_CDS_809

2. anteisoheptadecanoyl-phosphatidate cytidylyltransferase, EC 2.7.7.41
   CTP + 1,2-dianteisoheptadecanoyl-sn-glycerol 3-phosphate <=> PPi + CDP-1,2-dianteisoheptadecanoylglycerol  (cytosol)
   Genes: AAA027L06_CDS_366

3. anteisoheptadecanoyl-CDPdiacylglycerol:sn-glycerol-3-phosphate 3-phosphatidyltransferase, EC 2.7.8.5
   Glycerol-3-phosphate + CDP-1,2-dianteisoheptadecanoylglycerol <=> CMP + Dianteisoheptadecanoylphosphatidylglycerophosphate  (cytosol)
   Genes: AAA027L06_CDS_271 or AAA027L06_CDS_1156 or AAA027L06_CDS_856 or AAA027L06_CDS_854

4. aminopeptidase
   H2O + H+ + met-L-ala-L <=> L-Alanine + L-Methionine  (cytosol)
   Genes: AAA027L06_CDS_517 or (AAA027L06_CDS_1105 or AAA027L06_CDS_19) or AAA027L06_CDS_226

5. aminopeptidase
   H2O + ala-L-Thr-L <=> L-Alanine + L-Threonine  (cytosol)
   Genes: AAA027L06_CDS_226 or AAA027L06_CDS_517 or (AAA027L06_CDS_1105 or AAA027L06_CDS_19)

6. aminopeptidase
   H2O + ala-L-glu-L <=> L-Glutamate + L-Alanine  (cytosol)
   Genes: AAA027L06_CDS_226 or AAA027L06_CDS_517 or (AAA027L06_CDS_1105 or AAA027L06_CDS_19)

7. aminopeptidase
   H2O + gly-glu-L <=> L-Glutamate + Glycine  (cytosol)
   Genes: AAA027L06_CDS_226 or AAA027L06_CDS_517 or (AAA027L06_CDS_1105 or AAA027L06_CDS_19)

8. 4-Hydroxy-L-glutamate:2-oxoglutarate aminotransferase, EC 2.6.1.23
   2-Oxoglutarate + 4-Hydroxy-L-glutamate <=> L-Glutamate + 4-Hydroxy-2-oxoglutarate  (cytosol)
   Genes: AAA027L06_CDS_784 or AAA027L06_CDS_889

9. 10-Formyltetrahydrofolate:L-glutamate ligase (ADP-forming), EC 6.3.2.12, 6.3.2.17
   ATP + L-Glutamate + 10-Formyltetrahydrofolate => ADP + Phosphate + H+ + 10-Formyl-THF-L-glutamate  (cytosol)
   Genes: AAA027L06_CDS_214 and AAA027L06_CDS_214

10. aminopeptidase, EC 3.4.13.18
   H2O + gly-asp-L <=> Glycine + L-Aspartate  (cytosol)
   Genes: AAA027L06_CDS_226 or AAA027L06_CDS_517 or (AAA027L06_CDS_1105 or AAA027L06_CDS_19)

11. Gly-Cys aminopeptidase, EC 3.4.11.2
   H2O + Gly-Cys <=> Glycine + L-Cysteine  (cytosol)
   Genes: AAA027L06_CDS_226 or AAA027L06_CDS_517 or (AAA027L06_CDS_1105 or AAA027L06_CDS_19)

12. aminopeptidase
   H2O + gly-asn-L <=> Glycine + L-Asparagine  (cytosol)
   Genes: AAA027L06_CDS_226 or AAA027L06_CDS_517 or (AAA027L06_CDS_1105 or AAA027L06_CDS_19)

13. Gly-Leu aminopeptidase, EC 3.4.11.2
   H2O + Gly-Leu <=> Glycine + L-Leucine  (cytosol)
   Genes: AAA027L06_CDS_226 or AAA027L06_CDS_517 or (AAA027L06_CDS_1105 or AAA027L06_CDS_19)

14. aminopeptidase, EC 3.4.13.18
   H2O + L-alanylglycine <=> Glycine + L-Alanine  (cytosol)
   Genes: AAA027L06_CDS_226 or AAA027L06_CDS_517 or (AAA027L06_CDS_1105 or AAA027L06_CDS_19)

15. aminopeptidase, EC 3.4.13.18
   H2O + Gly-Gln <=> Glycine + L-Glutamine  (cytosol)
   Genes: AAA027L06_CDS_226 or AAA027L06_CDS_517 or (AAA027L06_CDS_1105 or AAA027L06_CDS_19)

16. Gly-Phe aminopeptidase, EC 3.4.11.2
   H2O + Gly-Phe <=> Glycine + L-Phenylalanine  (cytosol)
   Genes: AAA027L06_CDS_226 or AAA027L06_CDS_517 or (AAA027L06_CDS_1105 or AAA027L06_CDS_19)

17. Gly-Try aminopeptidase, EC 3.4.11.2
   H2O + Gly-Tyr <=> Glycine + L-Tyrosine  (cytosol)
   Genes: AAA027L06_CDS_226 or AAA027L06_CDS_517 or (AAA027L06_CDS_1105 or AAA027L06_CDS_19)

18. aminopeptidase, EC 3.4.13.18
   H2O + Gly-Met <=> Glycine + L-Methionine  (cytosol)
   Genes: AAA027L06_CDS_226 or AAA027L06_CDS_517 or (AAA027L06_CDS_1105 or AAA027L06_CDS_19)

19. thiazole phosphate synthesis
   ATP + L-Tyrosine + L-Cysteine + 1-deoxy-D-xylulose5-phosphate => H2O + CO2 + PPi + AMP + L-Alanine + 4-Methyl-5--2-phosphoethyl-thiazole + 4-Hydroxy-benzylalcohol  (cytosol)
   Genes: unknown genes and (AAA027L06_CDS_455 or AAA027L06_CDS_678) and unknown genes

20. aminopeptidase, EC 3.4.13.18
   H2O + ala-L-asp-L <=> L-Alanine + L-Aspartate  (cytosol)
   Genes: AAA027L06_CDS_226 or AAA027L06_CDS_517 or (AAA027L06_CDS_1105 or AAA027L06_CDS_19)

21. aminopeptidase, EC 3.4.13.18
   H2O + Ala-His <=> L-Alanine + L-Histidine  (cytosol)
   Genes: AAA027L06_CDS_226 or AAA027L06_CDS_517 or (AAA027L06_CDS_1105 or AAA027L06_CDS_19)

22. aminopeptidase, EC 3.4.13.18
   H2O + Ala-Gln <=> L-Alanine + L-Glutamine  (cytosol)
   Genes: AAA027L06_CDS_226 or AAA027L06_CDS_517 or (AAA027L06_CDS_1105 or AAA027L06_CDS_19)

23. O-Succinyl-L-homoserine succinate-lyase (adding cysteine), EC 2.5.1.48
   Succinate + H+ + Cystathionine <=> L-Cysteine + O-Succinyl-L-homoserine  (cytosol)
   Genes: AAA027L06_CDS_55

24. isopentadecanoyl-lipoteichoic acid synthesis (n=24), linked, glucose substituted, EC 2.4.1.52
   24 UDP-glucose + Isopentadecanoyllipoteichoic acid (n=24), linked, unsubstituted <=> 24 UDP + Isopentadecanoyllipoteichoic acid (n=24), linked, glucose substituted  (cytosol)
   Genes: AAA027L06_CDS_818

25. aldehyde dehydrogenase (glyoxylate, NAD)
   H2O + NAD + Glyoxalate <=> NADH + 2 H+ + Oxalate  (cytosol)
   Genes: AAA027L06_CDS_4 or AAA027L06_CDS_888 or AAA027L06_CDS_3

26. 10-methyl-3-oxo-undecanoyl-ACP:NADP+ oxidoreductase, EC 1.1.1.0
   NADPH + H+ + 10-methyl-3-oxo-undecanoyl-ACP <=> NADP + 10-methyl-3-hydroxy-undecanoyl-ACP  (cytosol)
   Genes: AAA027L06_CDS_769 or AAA027L06_CDS_890 or AAA027L06_CDS_468

27. 10-methyl-3-oxo-dodecanoyl-ACP:NADP+ oxidoreductase, EC 1.1.1.0
   NADPH + H+ + 10-methyl-3-oxo-dodecanoyl-ACP <=> NADP + 10-methyl-3-hydroxy-dodecanoyl-ACP  (cytosol)
   Genes: AAA027L06_CDS_769 or AAA027L06_CDS_890 or AAA027L06_CDS_468

28. Poly(glycerol-phosphate) alpha-glucosyltransferase, EC 2.4.1.52
   45 UDP-glucose + Prenol-45n teichoic acid <=> 45 UDP + Prenol-45n teichoic acid-glucose substituted  (cytosol)
   Genes: AAA027L06_CDS_818

29. Peptidoglycan subunit synthesis
   Undecaprenyl-diphospho-N-acetylmuramoyl--N-acetylglucosamine-L-ala-D-glu-meso-2-6-diaminopimeloyl-D-ala-D-ala + Peptidoglycan polymer (n-1 subunits) <=> Bactoprenyl diphosphate + Peptidoglycan polymer (n subunits)  (cytosol)
   Genes: AAA027L06_CDS_872

30. NAD kinase (dTTP), EC 2.7.1.23
   NAD + TTP <=> NADP + dTDP  (cytosol)
   Genes: AAA027L06_CDS_284

31. isohexadecanoyl-1-acylglycerol-3-phosphate O-acyltransferase, EC 2.3.1.51
   fa6coa + 1-isohexadecanoyl-sn-glycerol 3-phosphate => CoA + 1,2-diisohexadecanoyl-sn-glycerol 3-phosphate  (cytosol)
   Genes: AAA027L06_CDS_810 or AAA027L06_CDS_633 or AAA027L06_CDS_809

32. isohexadecanoyl-phosphatidate cytidylyltransferase, EC 2.7.7.41
   CTP + 1,2-diisohexadecanoyl-sn-glycerol 3-phosphate <=> PPi + CDP-1,2-diisohexadecanoylglycerol  (cytosol)
   Genes: AAA027L06_CDS_366

33. isohexadecanoyl-CDPdiacylglycerol:sn-glycerol-3-phosphate 3-phosphatidyltransferase, EC 2.7.8.5
   Glycerol-3-phosphate + CDP-1,2-diisohexadecanoylglycerol <=> CMP + Diisohexadecanoylphosphatidylglycerophosphate  (cytosol)
   Genes: AAA027L06_CDS_271 or AAA027L06_CDS_1156 or AAA027L06_CDS_856 or AAA027L06_CDS_854

34. 12-methyl-3-oxo-tetra-decanoyl-ACP:NADP+ oxidoreductase, EC 1.1.1.0
   NADPH + H+ + 12-methyl-3-oxo-tetra-decanoyl-ACP <=> NADP + 12-methyl-3-hydroxy-tetra-decanoyl-ACP  (cytosol)
   Genes: AAA027L06_CDS_769 or AAA027L06_CDS_890 or AAA027L06_CDS_468

35. myristoyl-lipoteichoic acid synthesis (n=24), linked, N-acetylglucosamine substituted, EC 2.7.8.-
   24 UDP-N-acetylglucosamine + Myristoyllipoteichoic acid (n=24), linked, unsubstituted <=> 24 UDP + Myristoyllipoteichoic acid (n=24), linked, N-acetyl-D-glucosamine  (cytosol)
   Genes: AAA027L06_CDS_916

36. Undecaprenyl-diphospho-N-acetylmuramoyl-(N-acetylglucosamine)-, EC 6.3.1.2
   ATP + NH3 + Undecaprenyl-diphospho-N-acetylmuramoyl--N-acetylglucosamine-L-ala-D-glu-meso-2-6-diaminopimeloyl-D-ala-D-ala => ADP + Phosphate + H+ + Undecaprenyl-diphospho-N-acetylmuramoyl-(N-acetylglucosamine)-L-alanyl-D-glutaminyl-meso-2,6-diaminopimeloyl-D-alanyl-D-alanine  (cytosol)
   Genes: AAA027L06_CDS_998 or AAA027L06_CDS_495

37. anteisoheptadecanoyl-lipoteichoic acid synthesis (n=24), linked, glucose substituted, EC 2.4.1.52
   24 UDP-glucose + Anteisoheptadecanoyllipoteichoic acid (n=24), linked, unsubstituted <=> 24 UDP + Anteisoheptadecanoyllipoteichoic acid (n=24), linked, glucose substituted  (cytosol)
   Genes: AAA027L06_CDS_818

38. anteisoheptadecanoyl-lipoteichoic acid synthesis (n=24), linked, N-acetylglucosamine substituted, EC 2.7.8.-
   24 UDP-N-acetylglucosamine + Anteisoheptadecanoyllipoteichoic acid (n=24), linked, unsubstituted <=> 24 UDP + Anteisoheptadecanoyllipoteichoic acid (n=24), linked, N-acetyl-D-glucosamine  (cytosol)
   Genes: AAA027L06_CDS_916

39. 5-methyl-3-oxo-hexanoyl-ACP:NADP+ oxidoreductase, EC 1.1.1.0
   NADPH + H+ + 5-methyl-3-oxo-hexanoyl-ACP <=> NADP + 5-methyl-3-hydroxy-hexanoyl-ACP  (cytosol)
   Genes: AAA027L06_CDS_769 or AAA027L06_CDS_890 or AAA027L06_CDS_468

40. 1-octadec-7-enoyl-sn-glycerol 3-phosphate O-acyltransferase (n-C18:1), EC 2.3.1.51
   Octadecenoyl-ACP + 1-octadec-11-enoyl-sn-glycerol 3-phosphate => ACP + 1,2-dioctadec-11-enoyl-sn-glycerol 3-phosphate  (cytosol)
   Genes: AAA027L06_CDS_810 or AAA027L06_CDS_633 or AAA027L06_CDS_809

41. CDP-diacylglycerol synthetase (n-C18:1), EC 2.7.7.41
   CTP + 1,2-dioctadec-11-enoyl-sn-glycerol 3-phosphate <=> PPi + CDP-1,2-dioctadec-11-enoylglycerol  (cytosol)
   Genes: AAA027L06_CDS_366

42. Phosphatidylglycerol synthase (n-C18:1), EC 2.7.8.5
   Glycerol-3-phosphate + CDP-1,2-dioctadec-11-enoylglycerol <=> CMP + Phosphatidylglycerophosphate dioctadec-11-enoyl  (cytosol)
   Genes: AAA027L06_CDS_271 or AAA027L06_CDS_1156 or AAA027L06_CDS_856 or AAA027L06_CDS_854

43. myristoyl-1-acylglycerol-3-phosphate O-acyltransferase, EC 2.3.1.51
   Myristoyl-CoA + 1-tetradecanoyl-sn-glycerol 3-phosphate => CoA + 1,2-ditetradecanoyl-sn-glycerol 3-phosphate  (cytosol)
   Genes: AAA027L06_CDS_810 or AAA027L06_CDS_633 or AAA027L06_CDS_809

44. CDP-diacylglycerol synthetase (n-C14:0), EC 2.7.7.41
   CTP + 1,2-ditetradecanoyl-sn-glycerol 3-phosphate <=> PPi + CDP-1,2-ditetradecanoylglycerol  (cytosol)
   Genes: AAA027L06_CDS_366

45. Phosphatidylglycerol synthase (n-C14:0), EC 2.7.8.5
   Glycerol-3-phosphate + CDP-1,2-ditetradecanoylglycerol <=> CMP + Phosphatidylglycerophosphate ditetradecanoyl  (cytosol)
   Genes: AAA027L06_CDS_271 or AAA027L06_CDS_1156 or AAA027L06_CDS_856 or AAA027L06_CDS_854

46. anteisopentadecanoyl-lipoteichoic acid synthesis (n=24), linked, glucose substituted, EC 2.4.1.52
   24 UDP-glucose + Anteisopentadecanoyllipoteichoic acid (n=24), linked, unsubstituted <=> 24 UDP + Anteisopentadecanoyllipoteichoic acid (n=24), linked, glucose substituted  (cytosol)
   Genes: AAA027L06_CDS_818

47. succinate dehyrdogenase
   FADH2 + Ubiquinone-8 => FAD + Ubiquinol-8  (cytosol)
   Genes: AAA027L06_CDS_434 and AAA027L06_CDS_435

48. 1-tetradecanoyl-sn-glycerol 3-phosphate O-acyltransferase (n-C12:0), EC 2.3.1.51
   Dodecanoyl-ACP + 1-dodecanoyl-sn-glycerol 3-phosphate => ACP + 1,2-didodecanoyl-sn-glycerol 3-phosphate  (cytosol)
   Genes: AAA027L06_CDS_810 or AAA027L06_CDS_633 or AAA027L06_CDS_809

49. CDP-diacylglycerol synthetase (n-C12:0), EC 2.7.7.41
   CTP + 1,2-didodecanoyl-sn-glycerol 3-phosphate <=> PPi + CDP-1,2-didodecanoylglycerol  (cytosol)
   Genes: AAA027L06_CDS_366

50. Phosphatidylglycerol synthase (n-C12:0), EC 2.7.8.5
   Glycerol-3-phosphate + CDP-1,2-didodecanoylglycerol <=> CMP + Phosphatidylglycerophosphate didodecanoyl  (cytosol)
   Genes: AAA027L06_CDS_271 or AAA027L06_CDS_1156 or AAA027L06_CDS_856 or AAA027L06_CDS_854

51. Glycerophosphodiester phosphodiesterase (Glycerophosphoglycerol), EC 3.1.4.46
   H2O + Glycerophosphoglycerol => Glycerol-3-phosphate + Glycerol  (cytosol)
   Genes: AAA027L06_CDS_441

52. isoheptadecanoyl-CDPdiacylglycerol:sn-glycerol-3-phosphate 3-phosphatidyltransferase, EC 2.7.8.5
   Glycerol-3-phosphate + CDP-1,2-diisoheptadecanoylglycerol <=> CMP + Diisoheptadecanoylphosphatidylglycerophosphate  (cytosol)
   Genes: AAA027L06_CDS_271 or AAA027L06_CDS_1156 or AAA027L06_CDS_856 or AAA027L06_CDS_854

53. Phosphatidylglycerol synthase (n-C16:0), EC 2.7.8.5
   Glycerol-3-phosphate + CDP-1,2-dihexadecanoylglycerol <=> CMP + Phosphatidylglycerophosphate dihexadecanoyl  (cytosol)
   Genes: AAA027L06_CDS_271 or AAA027L06_CDS_1156 or AAA027L06_CDS_856 or AAA027L06_CDS_854

54. anteisopentadecanoyl-CDPdiacylglycerol:sn-glycerol-3-phosphate 3-phosphatidyltransferase, EC 2.7.8.5
   Glycerol-3-phosphate + CDP-1,2-dianteisopentadecanoylglycerol <=> CMP + Dianteisopentadecanoylphosphatidylglycerophosphate  (cytosol)
   Genes: AAA027L06_CDS_271 or AAA027L06_CDS_1156 or AAA027L06_CDS_856 or AAA027L06_CDS_854

55. Phosphatidylglycerol synthase (n-C14:1), EC 2.7.8.5
   Glycerol-3-phosphate + CDP-1,2-ditetradec-7-enoylglycerol <=> CMP + Phosphatidylglycerophosphate ditetradec-7-enoyl  (cytosol)
   Genes: AAA027L06_CDS_271 or AAA027L06_CDS_1156 or AAA027L06_CDS_856 or AAA027L06_CDS_854

56. Phosphatidylglycerol synthase (n-C18:0), EC 2.7.8.5
   Glycerol-3-phosphate + CDP-1,2-dioctadecanoylglycerol <=> CMP + Phosphatidylglycerophosphate dioctadecanoyl  (cytosol)
   Genes: AAA027L06_CDS_271 or AAA027L06_CDS_1156 or AAA027L06_CDS_856 or AAA027L06_CDS_854

57. isotetradecanoyl-CDPdiacylglycerol:sn-glycerol-3-phosphate 3-phosphatidyltransferase, EC 2.7.8.5
   Glycerol-3-phosphate + CDP-1,2-diisotetradecanoylglycerol <=> CMP + Diisotetradecanoylphosphatidylglycerophosphate  (cytosol)
   Genes: AAA027L06_CDS_271 or AAA027L06_CDS_1156 or AAA027L06_CDS_856 or AAA027L06_CDS_854

58. Phosphatidylglycerol synthase (n-C16:1), EC 2.7.8.5
   Glycerol-3-phosphate + CDP-1,2-dihexadec-9-enoylglycerol <=> CMP + Phosphatidylglycerophosphate dihexadec-9-enoyl  (cytosol)
   Genes: AAA027L06_CDS_271 or AAA027L06_CDS_1156 or AAA027L06_CDS_856 or AAA027L06_CDS_854

59. isopentadecanoyl-CDPdiacylglycerol:sn-glycerol-3-phosphate 3-phosphatidyltransferase, EC 2.7.8.5
   Glycerol-3-phosphate + CDP-1,2-diisopentadecanoylglycerol <=> CMP + Diisopentadecanoylphosphatidylglycerophosphate  (cytosol)
   Genes: AAA027L06_CDS_271 or AAA027L06_CDS_1156 or AAA027L06_CDS_856 or AAA027L06_CDS_854

60. 11-methyl-3-oxo-dodecanoyl-ACP:NADP+ oxidoreductase, EC 1.1.1.0
   NADPH + H+ + 11-methyl-3-oxo-dodecanoyl-ACP <=> NADP + 11-methyl-3-hydroxy-dodecanoyl-ACP  (cytosol)
   Genes: AAA027L06_CDS_769 or AAA027L06_CDS_890 or AAA027L06_CDS_468

61. isoheptadecanoyl-1-acylglycerol-3-phosphate O-acyltransferase, EC 2.3.1.51
   fa11coa + 1-isoheptadecanoyl-sn-glycerol 3-phosphate => CoA + 1,2-diisoheptadecanoyl-sn-glycerol 3-phosphate  (cytosol)
   Genes: AAA027L06_CDS_810 or AAA027L06_CDS_633 or AAA027L06_CDS_809

62. isoheptadecanoyl-phosphatidate cytidylyltransferase, EC 2.7.7.41
   CTP + 1,2-diisoheptadecanoyl-sn-glycerol 3-phosphate <=> PPi + CDP-1,2-diisoheptadecanoylglycerol  (cytosol)
   Genes: AAA027L06_CDS_366

63. D-Mannose-6-phosphate ketol-isomerase, EC 5.3.1.8
   D-mannose-6-phosphate <=> D-fructose-6-phosphate  (cytosol)
   Genes: AAA027L06_CDS_1149

64. D-Glucose-6-phosphate ketol-isomerase, EC 5.3.1.9
   D-glucose-6-phosphate <=> D-fructose-6-phosphate  (cytosol)
   Genes: AAA027L06_CDS_323

65. ATP:D-fructose 6-phosphotransferase, EC 2.7.1.1, 2.7.1.4
   ATP + D-Fructose <=> ADP + D-fructose-6-phosphate  (cytosol)
   Genes: AAA027L06_CDS_390

66. 2-Acetolactate methylmutase, EC 5.4.99.3
   ALCTT <=> 2-Oxo-3-hydroxyisovalerate  (cytosol)
   Genes: AAA027L06_CDS_378

67. 3-Hydroxyoctodecanoyl-ACP:NADP+ oxidoreductase, EC 1.1.1.0
   NADPH + H+ + 3-Oxooctodecanoyl-ACP <=> NADP + 3-Hydroxyoctodecanoyl-ACP  (cytosol)
   Genes: AAA027L06_CDS_769 or AAA027L06_CDS_890 or AAA027L06_CDS_468

68. 8-methyl-3-oxo-decanoyl-ACP:NADP+ oxidoreductase, EC 1.1.1.0
   NADPH + H+ + 8-methyl-3-oxo-decanoyl-ACP <=> NADP + 8-methyl-3-hydroxy-decanoyl-ACP  (cytosol)
   Genes: AAA027L06_CDS_769 or AAA027L06_CDS_890 or AAA027L06_CDS_468

69. palmitoyl-1-acylglycerol-3-phosphate O-acyltransferase, EC 2.3.1.51
   Palmitoyl-CoA + 1-hexadecanoyl-sn-glycerol 3-phosphate => CoA + 1,2-dihexadecanoyl-sn-glycerol 3-phosphate  (cytosol)
   Genes: AAA027L06_CDS_810 or AAA027L06_CDS_633 or AAA027L06_CDS_809

70. CDP-diacylglycerol synthetase (n-C16:0), EC 2.7.7.41
   CTP + 1,2-dihexadecanoyl-sn-glycerol 3-phosphate <=> PPi + CDP-1,2-dihexadecanoylglycerol  (cytosol)
   Genes: AAA027L06_CDS_366

71. isohexadecanoyl-lipoteichoic acid synthesis (n=24), linked, N-acetylglucosamine substituted, EC 2.7.8.-
   24 UDP-N-acetylglucosamine + Isohexadecanoyllipoteichoic acid (n=24), linked, unsubstituted <=> 24 UDP + Isohexadecanoyllipoteichoic acid (n=24), linked, N-acetyl-D-glucosamine  (cytosol)
   Genes: AAA027L06_CDS_916

72. 8-methyl-3-oxo-nonanoyl-ACP:NADP+ oxidoreductase, EC 1.1.1.0
   NADPH + H+ + 8-methyl-3-oxo-nonanoyl-ACP <=> NADP + 8-methyl-3-hydroxy-nonanoyl-ACP  (cytosol)
   Genes: AAA027L06_CDS_769 or AAA027L06_CDS_890 or AAA027L06_CDS_468

73. stearoyl-lipoteichoic acid synthesis (n=24), linked, N-acetylglucosamine substituted, EC 2.7.8.-
   24 UDP-N-acetylglucosamine + Stearoyllipoteichoic acid (n=24), linked, unsubstituted <=> 24 UDP + Stearoyllipoteichoic acid (n=24), linked, N-acetyl-D-glucosamine  (cytosol)
   Genes: AAA027L06_CDS_916

74. 9-methyl-3-oxo-decanoyl-ACP:NADP+ oxidoreductase, EC 1.1.1.0
   NADPH + H+ + 9-methyl-3-oxo-decanoyl-ACP <=> NADP + 9-methyl-3-hydroxy-decanoyl-ACP  (cytosol)
   Genes: AAA027L06_CDS_769 or AAA027L06_CDS_890 or AAA027L06_CDS_468

75. palmitoyl-lipoteichoic acid synthesis (n=24), linked, glucose substituted, EC 2.4.1.52
   24 UDP-glucose + Palmitoyllipoteichoic acid (n=24), linked, unsubstituted <=> 24 UDP + Palmitoyllipoteichoic acid (n=24), linked, glucose substituted  (cytosol)
   Genes: AAA027L06_CDS_818

76. anteisopentadecanoyl-1-acylglycerol-3-phosphate O-acyltransferase, EC 2.3.1.51
   fa4coa + 1-anteisopentadecanoyl-sn-glycerol 3-phosphate => CoA + 1,2-dianteisopentadecanoyl-sn-glycerol 3-phosphate  (cytosol)
   Genes: AAA027L06_CDS_810 or AAA027L06_CDS_633 or AAA027L06_CDS_809

77. anteisopentadecanoyl-phosphatidate cytidylyltransferase, EC 2.7.7.41
   CTP + 1,2-dianteisopentadecanoyl-sn-glycerol 3-phosphate <=> PPi + CDP-1,2-dianteisopentadecanoylglycerol  (cytosol)
   Genes: AAA027L06_CDS_366

78. Dihydrolipoamide:NAD+ oxidoreductase, EC 1.8.1.4
   NAD + Dihydrolipoamide <=> NADH + H+ + Lipoamide  (cytosol)
   Genes: AAA027L06_CDS_1104

79. isohexadecanoyl-lipoteichoic acid synthesis (n=24), linked, glucose substituted, EC 2.4.1.52
   24 UDP-glucose + Isohexadecanoyllipoteichoic acid (n=24), linked, unsubstituted <=> 24 UDP + Isohexadecanoyllipoteichoic acid (n=24), linked, glucose substituted  (cytosol)
   Genes: AAA027L06_CDS_818

80. isotetradecanoyl-lipoteichoic acid synthesis (n=24), linked, glucose substituted, EC 2.4.1.52
   24 UDP-glucose + Isotetradecanoyllipoteichoic acid (n=24), linked, unsubstituted <=> 24 UDP + Isotetradecanoyllipoteichoic acid (n=24), linked, glucose substituted  (cytosol)
   Genes: AAA027L06_CDS_818

81. 1-hexadecanoyl-sn-glycerol 3-phosphate O-acyltransferase (n-C16:0), EC 2.3.1.51
   Palmitoyl-ACP + 1-hexadecanoyl-sn-glycerol 3-phosphate => ACP + 1,2-dihexadecanoyl-sn-glycerol 3-phosphate  (cytosol)
   Genes: AAA027L06_CDS_810 or AAA027L06_CDS_633 or AAA027L06_CDS_809

82. citrate hydro-lyase, EC 4.2.1.3
   Citrate <=> Isocitrate  (cytosol)
   Genes: unknown genes and AAA027L06_CDS_828

83. L-Lactate dehydrogenase (ubiquinone), EC 1.1.2.3
   L-Lactate + Ubiquinone-8 => Pyruvate + Ubiquinol-8  (cytosol)
   Genes: AAA027L06_CDS_744 or AAA027L06_CDS_467

84. 2-Acetolactate pyruvate-lyase (carboxylating), EC 2.2.1.6
   TPP + ALCTT <=> Pyruvate + 2-Hydroxyethyl-ThPP  (cytosol)
   Genes: (AAA027L06_CDS_1137 or AAA027L06_CDS_380) and AAA027L06_CDS_379

85. (S)-2-Aceto-2-hydroxybutanoate pyruvate-lyase (carboxylating), EC 2.2.1.6
   2-Oxobutyrate + 2-Hydroxyethyl-ThPP <=> TPP + 2-Aceto-2-hydroxybutanoate  (cytosol)
   Genes: (AAA027L06_CDS_1137 or AAA027L06_CDS_380) and AAA027L06_CDS_379

86. 12-methyl-3-oxo-tridecanoyl-ACP:NADP+ oxidoreductase, EC 1.1.1.0
   NADPH + H+ + 12-methyl-3-oxo-tridecanoyl-ACP <=> NADP + 12-methyl-3-hydroxy-tridecanoyl-ACP  (cytosol)
   Genes: AAA027L06_CDS_769 or AAA027L06_CDS_890 or AAA027L06_CDS_468

87. 6-methyl-3-oxo-octanoyl-ACP:NADP+ oxidoreductase, EC 1.1.1.0
   NADPH + H+ + 6-methyl-3-oxo-octanoyl-ACP <=> NADP + 6-methyl-3-hydroxy-octanoyl-ACP  (cytosol)
   Genes: AAA027L06_CDS_769 or AAA027L06_CDS_890 or AAA027L06_CDS_468

88. isopentadecanoyl-1-acylglycerol-3-phosphate O-acyltransferase, EC 2.3.1.51
   fa3coa + 1-isopentadecanoyl-sn-glycerol 3-phosphate => CoA + 1,2-diisopentadecanoyl-sn-glycerol 3-phosphate  (cytosol)
   Genes: AAA027L06_CDS_810 or AAA027L06_CDS_633 or AAA027L06_CDS_809

89. isopentadecanoyl-phosphatidate cytidylyltransferase, EC 2.7.7.41
   CTP + 1,2-diisopentadecanoyl-sn-glycerol 3-phosphate <=> PPi + CDP-1,2-diisopentadecanoylglycerol  (cytosol)
   Genes: AAA027L06_CDS_366

90. 14-methyl-3-oxo-pentadecanoyl-ACP:NADP+ oxidoreductase, EC 1.1.1.0
   NADPH + H+ + 14-methyl-3-oxo-pentadecanoyl-ACP <=> NADP + 14-methyl-3-hydroxy-pentadecanoyl-ACP  (cytosol)
   Genes: AAA027L06_CDS_769 or AAA027L06_CDS_890 or AAA027L06_CDS_468

91. myristoyl-lipoteichoic acid synthesis (n=24), linked, glucose substituted, EC 2.4.1.52
   24 UDP-glucose + Myristoyllipoteichoic acid (n=24), linked, unsubstituted <=> 24 UDP + Myristoyllipoteichoic acid (n=24), linked, glucose substituted  (cytosol)
   Genes: AAA027L06_CDS_818

92. 4-methyl-3-oxo-pentanoyl-ACP:NADP+ oxidoreductase, EC 1.1.1.0
   NADPH + H+ + 4-methyl-3-oxo-pentanoyl-ACP <=> NADP + 4-methyl-3-hydroxy-pentanoyl-ACP  (cytosol)
   Genes: AAA027L06_CDS_769 or AAA027L06_CDS_890 or AAA027L06_CDS_468

93. MECDPDH
   NADH + H+ + 2-C-methyl-D-erythritol2-4-cyclodiphosphate => H2O + NAD + 1-Hydroxy-2-methyl-2-butenyl 4-diphosphate  (cytosol)
   Genes: AAA027L06_CDS_351

94. stearoyl-lipoteichoic acid synthesis (n=24), linked, glucose substituted, EC 2.4.1.52
   24 UDP-glucose + Stearoyllipoteichoic acid (n=24), linked, unsubstituted <=> 24 UDP + Stearoyllipoteichoic acid (n=24), linked, glucose substituted  (cytosol)
   Genes: AAA027L06_CDS_818

95. guanylate kinase (GMP:dATP)
   dATP + GMP <=> GDP + dADP  (cytosol)
   Genes: AAA027L06_CDS_1197

96. palmitoyl-lipoteichoic acid synthesis (n=24), linked, N-acetylglucosamine substituted, EC 2.7.8.-
   24 UDP-N-acetylglucosamine + Palmitoyllipoteichoic acid (n=24), linked, unsubstituted <=> 24 UDP + Palmitoyllipoteichoic acid (n=24), linked, N-acetyl-D-glucosamine  (cytosol)
   Genes: AAA027L06_CDS_916

97. 1-hexadec-7-enoyl-sn-glycerol 3-phosphate O-acyltransferase (n-C16:1), EC 2.3.1.51
   Hexadecenoyl-ACP + 1-hexadec-9-enoyl-sn-glycerol 3-phosphate => ACP + 1,2-dihexadec-9-enoyl-sn-glycerol 3-phosphate  (cytosol)
   Genes: AAA027L06_CDS_810 or AAA027L06_CDS_633 or AAA027L06_CDS_809

98. CDP-diacylglycerol synthetase (n-C16:1), EC 2.7.7.41
   CTP + 1,2-dihexadec-9-enoyl-sn-glycerol 3-phosphate <=> PPi + CDP-1,2-dihexadec-9-enoylglycerol  (cytosol)
   Genes: AAA027L06_CDS_366

99. adenylate kinase (Inorganic triphosphate)
   AMP + H+ + Triphosphate <=> ADP + PPi  (cytosol)
   Genes: AAA027L06_CDS_516

100. Ferredoxin:NADP+ oxidoreductase, EC 1.18.1.2
   NADP + H+ + Reducedferredoxin <=> NADPH + Oxidizedferredoxin  (cytosol)
   Genes: AAA027L06_CDS_430

101. isotetradecanoyl-lipoteichoic acid synthesis (n=24), linked, N-acetylglucosamine substituted, EC 2.7.8.-
   24 UDP-N-acetylglucosamine + Isotetradecanoyllipoteichoic acid (n=24), linked, unsubstituted <=> 24 UDP + Isotetradecanoyllipoteichoic acid (n=24), linked, N-acetyl-D-glucosamine  (cytosol)
   Genes: AAA027L06_CDS_916

102. 1L-myo-Inositol-1-phosphate lyase (isomerizing)
   Inositol 1-phosphate <=> D-glucose-6-phosphate  (cytosol)
   Genes: AAA027L06_CDS_1001

103. 13-methyl-3-oxo-tetra-decanoyl-ACP:NADP+ oxidoreductase, EC 1.1.1.0
   NADPH + H+ + 13-methyl-3-oxo-tetra-decanoyl-ACP <=> NADP + 13-methyl-3-hydroxy-tetra-decanoyl-ACP  (cytosol)
   Genes: AAA027L06_CDS_769 or AAA027L06_CDS_890 or AAA027L06_CDS_468

104. 1-octadecanoyl-sn-glycerol 3-phosphate O-acyltransferase (n-C18:0), EC 2.3.1.51
   Octadecanoyl-ACP + 1-octadecanoyl-sn-glycerol 3-phosphate => ACP + 1,2-dioctadecanoyl-sn-glycerol 3-phosphate  (cytosol)
   Genes: AAA027L06_CDS_810 or AAA027L06_CDS_633 or AAA027L06_CDS_809

105. CDP-diacylglycerol synthetase (n-C18:0), EC 2.7.7.41
   CTP + 1,2-dioctadecanoyl-sn-glycerol 3-phosphate <=> PPi + CDP-1,2-dioctadecanoylglycerol  (cytosol)
   Genes: AAA027L06_CDS_366

106. isoheptadecanoyl-lipoteichoic acid synthesis (n=24), linked, N-acetylglucosamine substituted, EC 2.7.8.-
   24 UDP-N-acetylglucosamine + Isoheptadecanoyllipoteichoic acid (n=24), linked, unsubstituted <=> 24 UDP + Isoheptadecanoyllipoteichoic acid (n=24), linked, N-acetyl-D-glucosamine  (cytosol)
   Genes: AAA027L06_CDS_916

107. Undecaprenyl-diphospho-N-acetylmuramoyl-(N-acetylglucosamine)-, EC 6.3.1.2
   ATP + NH3 + Undecaprenyl-diphospho-N-acetylmuramoyl-(N-acetylglucosamine)-L-alanyl-D-glutamyl-L-lysyl-D-alanyl-D-alanine => ADP + Phosphate + H+ + Undecaprenyl-diphospho-N-acetylmuramoyl-(N-acetylglucosamine)-L-alanyl-D-glutaminyl-L-lysyl-D-alanyl-D-alanine  (cytosol)
   Genes: AAA027L06_CDS_998 or AAA027L06_CDS_495

108. 3-Hydroxy-2-methylpropanoate:NAD+ oxidoreductase, EC 1.1.1.31
   NAD + 3-Hydroxyisobutyrate <=> NADH + H+ + 3-Oxo-2-methylpropanoate  (cytosol)
   Genes: AAA027L06_CDS_827

109. 2-Methyl-3-oxopropanoate:NAD+ oxidoreductase (CoA-propanoylating), EC 1.2.1.27
   NAD + CoA + 3-Oxo-2-methylpropanoate <=> NADH + CO2 + Propionyl-CoA  (cytosol)
   Genes: AAA027L06_CDS_64

110. aldehyde dehydrogenase (aminoacetaldehyde, NAD)
   H2O + NAD + Aminoacetaldehyde => NADH + Glycine + 2 H+  (cytosol)
   Genes: AAA027L06_CDS_4 or AAA027L06_CDS_888 or AAA027L06_CDS_3

111. aminopeptidase
   H2O + gly-pro-L => Glycine + H+ + L-Proline  (cytosol)
   Genes: AAA027L06_CDS_226 or AAA027L06_CDS_517 or (AAA027L06_CDS_1105 or AAA027L06_CDS_19)

112. aminopeptidase, EC 3.4.13.18
   H2O + Ala-Leu => L-Alanine + L-Leucine  (cytosol)
   Genes: AAA027L06_CDS_226 or AAA027L06_CDS_517 or (AAA027L06_CDS_1105 or AAA027L06_CDS_19)

113. 4-methyl-3-oxo-hexanoyl-ACP:NADP+ oxidoreductase, EC 1.1.1.0
   NADPH + H+ + 4-methyl-3-oxo-hexanoyl-ACP <=> NADP + 4-methyl-3-hydroxy-hexanoyl-ACP  (cytosol)
   Genes: AAA027L06_CDS_769 or AAA027L06_CDS_890 or AAA027L06_CDS_468

114. 1-tetradec-7-enoyl-sn-glycerol 3-phosphate O-acyltransferase (n-C14:1), EC 2.3.1.51
   Tetradecenoyl-ACP + 1-tetradec-7-enoyl-sn-glycerol 3-phosphate => ACP + 1,2-ditetradec-7-enoyl-sn-glycerol 3-phosphate  (cytosol)
   Genes: AAA027L06_CDS_810 or AAA027L06_CDS_633 or AAA027L06_CDS_809

115. CDP-diacylglycerol synthetase (n-C14:1), EC 2.7.7.41
   CTP + 1,2-ditetradec-7-enoyl-sn-glycerol 3-phosphate <=> PPi + CDP-1,2-ditetradec-7-enoylglycerol  (cytosol)
   Genes: AAA027L06_CDS_366

116. anteisopentadecanoyl-lipoteichoic acid synthesis (n=24), linked, N-acetylglucosamine substituted, EC 2.7.8.-
   24 UDP-N-acetylglucosamine + Anteisopentadecanoyllipoteichoic acid (n=24), linked, unsubstituted <=> 24 UDP + Anteisopentadecanoyllipoteichoic acid (n=24), linked, N-acetyl-D-glucosamine  (cytosol)
   Genes: AAA027L06_CDS_916

117. fumarate reductase, EC 1.3.99.1
   Fumarate + 2-Demethylmenaquinol 8 <=> Succinate + 2-Demethylmenaquinone 8  (cytosol)
   Genes: (AAA027L06_CDS_434 and AAA027L06_CDS_435) or AAA027L06_CDS_435

118. fumarate reductase, EC 1.3.99.1
   Fumarate + Menaquinol 8 <=> Succinate + Menaquinone 8  (cytosol)
   Genes: (AAA027L06_CDS_434 and AAA027L06_CDS_435) or AAA027L06_CDS_435

119. L-Lactate dehydrogenase (menaquinone), EC 1.1.2.3
   L-Lactate + Menaquinone 8 => Pyruvate + Menaquinol 8  (cytosol)
   Genes: AAA027L06_CDS_744 or AAA027L06_CDS_467

120. dihydroorotic acid (menaquinone-8), EC 1.3.3.1
   S-Dihydroorotate + Menaquinone 8 => Orotate + Menaquinol 8  (cytosol)
   Genes: AAA027L06_CDS_1194 and AAA027L06_CDS_1195

121. 6-methyl-3-oxo-heptanoyl-ACP:NADP+ oxidoreductase, EC 1.1.1.0
   NADPH + H+ + 6-methyl-3-oxo-heptanoyl-ACP <=> NADP + 6-methyl-3-hydroxy-heptanoyl-ACP  (cytosol)
   Genes: AAA027L06_CDS_769 or AAA027L06_CDS_890 or AAA027L06_CDS_468

122. isotetradecanoyl-1-acylglycerol-3-phosphate O-acyltransferase, EC 2.3.1.51
   fa1coa + 1-isotetradecanoyl-sn-glycerol 3-phosphate => CoA + 1,2-diisotetradecanoyl-sn-glycerol 3-phosphate  (cytosol)
   Genes: AAA027L06_CDS_810 or AAA027L06_CDS_633 or AAA027L06_CDS_809

123. isotetradecanoyl-phosphatidate cytidylyltransferase, EC 2.7.7.41
   CTP + 1,2-diisotetradecanoyl-sn-glycerol 3-phosphate <=> PPi + CDP-1,2-diisotetradecanoylglycerol  (cytosol)
   Genes: AAA027L06_CDS_366

124. 15-methyl-3-oxo-hexa-decanoyl-ACP:NADP+ oxidoreductase, EC 1.1.1.0
   NADPH + H+ + 15-methyl-3-oxo-hexa-decanoyl-ACP <=> NADP + 15-methyl-3-hydroxy-hexa-decanoyl-ACP  (cytosol)
   Genes: AAA027L06_CDS_769 or AAA027L06_CDS_890 or AAA027L06_CDS_468

125. 1-tetradecanoyl-sn-glycerol 3-phosphate O-acyltransferase (n-C14:0), EC 2.3.1.51
   Myristoyl-ACP + 1-tetradecanoyl-sn-glycerol 3-phosphate => ACP + 1,2-ditetradecanoyl-sn-glycerol 3-phosphate  (cytosol)
   Genes: AAA027L06_CDS_810 or AAA027L06_CDS_633 or AAA027L06_CDS_809

126. isoheptadecanoyl-lipoteichoic acid synthesis (n=24), linked, glucose substituted, EC 2.4.1.52
   24 UDP-glucose + Isoheptadecanoyllipoteichoic acid (n=24), linked, unsubstituted <=> 24 UDP + Isoheptadecanoyllipoteichoic acid (n=24), linked, glucose substituted  (cytosol)
   Genes: AAA027L06_CDS_818

127. 7-methyl-3-oxo-octanoyl-ACP:NADP+ oxidoreductase, EC 1.1.1.0
   NADPH + H+ + 7-methyl-3-oxo-octanoyl-ACP <=> NADP + 7-methyl-3-hydroxy-octanoyl-ACP  (cytosol)
   Genes: AAA027L06_CDS_769 or AAA027L06_CDS_890 or AAA027L06_CDS_468

128. stearoyl-1-acylglycerol-3-phosphate O-acyltransferase, EC 2.3.1.51
   strcoa + 1-octadecanoyl-sn-glycerol 3-phosphate => CoA + 1,2-dioctadecanoyl-sn-glycerol 3-phosphate  (cytosol)
   Genes: AAA027L06_CDS_810 or AAA027L06_CDS_633 or AAA027L06_CDS_809

129. 14-methyl-3-oxo-hexa-decanoyl-ACP:NADP+ oxidoreductase, EC 1.1.1.0
   NADPH + H+ + 14-methyl-3-oxo-hexa-decanoyl-ACP <=> NADP + 14-methyl-3-hydroxy-hexa-decanoyl-ACP  (cytosol)
   Genes: AAA027L06_CDS_769 or AAA027L06_CDS_890 or AAA027L06_CDS_468

130. isopentadecanoyl-lipoteichoic acid synthesis (n=24), linked, N-acetylglucosamine substituted, EC 2.7.8.-
   24 UDP-N-acetylglucosamine + Isopentadecanoyllipoteichoic acid (n=24), linked, unsubstituted <=> 24 UDP + Isopentadecanoyllipoteichoic acid (n=24), linked, N-acetyl-D-glucosamine  (cytosol)
   Genes: AAA027L06_CDS_916

131. Ferrocytochrome-c:oxygen oxidoreductase, EC 1.7.2.1, 1.9.3.1
   O2 + 4 H+ + 4 Cytochrome c2+ <=> 2 H2O + 4 Cytochrome c3+  (cytosol)
   Genes: AAA027L06_CDS_1115 or AAA027L06_CDS_1116 or AAA027L06_CDS_1124

132. O-Succinylbenzoyl-CoA 1,4-dihydroxy-2-naphthoate-lyase, EC 4.1.3.36
   Succinylbenzoyl-CoA => CoA + 1-4-Dihydroxy-2-naphthoate  (cytosol)
   Genes: AAA027L06_CDS_182

133. cysteine synthase (Thiosulfate), EC 2.5.1.47, 2.5.1.49
   H2S2O3 + O-Acetyl-L-serine + trdrd => Acetate + Sulfite + L-Cysteine + trdox  (cytosol)
   Genes: AAA027L06_CDS_497

134. peptide-methionine:thioredoxin-disulfide S-oxidoreductase, EC 1.8.4.12
   H2O + trdox + Peptide-L-methionine <=> trdrd + Peptide-L-methionine (R)-S-oxide  (cytosol)
   Genes: AAA027L06_CDS_54

135. hydrogen peroxide reductase (thioredoxin), EC 1.11.1.-
   H2O2 + trdrd => 2 H2O + trdox  (cytosol)
   Genes: AAA027L06_CDS_880